Peptidoglycan Biosynthesis in an organism or community that the file does not name
Subsystem of Pflur_iSB1139 (auz107/DS_Lab), a genome-scale metabolic model of an organism or community that the file does not name. It holds 7 reactions and 8 genes.

reaction | equation | compartment | EC | gene rule | PMID
ENZRXN3EM_918__ENZRXN3EM_869: D-alanine--D-alanine ligase A__D-alanine--D-alanine ligase B | ATP + 2 D-alanine -> ADP + D-alanyl-D-alanine + phosphate | cytoplasm | 6.3.2.4 | 1_PFLU0706 or 1_PFLU0949 | -
MVRXN_68: UDP-N-acetylmuramoyl-L-alanyl-D-glutamyl-meso-2,6-diaminopimeloyl-D-alanyl-D-alanine synthetase | ATP + D-alanyl-D-alanine + UDP-N-acetylmuramoyl-L-alanyl-D-glutamyl-meso-2,6-diaminoheptanedioate -> ADP + phosphate + UDP-N-acetylmuramoyl-L-alanyl-D-glutamyl-meso-2,6-diaminopimeloyl-D-alanyl-D-alanine | cytoplasm | 6.3.2.15 | 1_PFLU0943 | -
MVRXN_63: phospho-N-acetylmuramoyl-pentapeptide-transferase (meso-2,6-diaminopimelate) | UDP-N-acetylmuramoyl-L-alanyl-D-glutamyl-meso-2,6-diaminopimeloyl-D-alanyl-D-alanine + undecaprenyl phosphate -> Undecaprenyl-diphospho-N-acetylmuramoyl-L-alanyl-D-glutamyl-meso-2,6-diaminopimeloyl-D-alanyl-D-alanine + UMP | cytoplasm | 2.7.8.13 | 1_PFLU0944 | -
MVRXN_66: UDP-N-acetylglucosamine-N-acetylmuramyl-(pentapeptide)pyrophosphoryl-undecaprenol N-acetylglucosamine transferase | Undecaprenyl-diphospho-N-acetylmuramoyl-L-alanyl-D-glutamyl-meso-2,6-diaminopimeloyl-D-alanyl-D-alanine + UDP-N-acetyl-D-glucosamine -> Undecaprenyl-diphospho-N-acetylmuramoyl-(N-acetylglucosamine)-L-ala-D-glu-meso-2,6-diaminopimeloyl-D-ala-D-ala + UDP | cytoplasm | 2.4.1.227 | 1_PFLU0947 | -
MVRXN_64: Peptidoglycan subunit synthesis P.putida KT2440 | Undecaprenyl-diphospho-N-acetylmuramoyl-(N-acetylglucosamine)-L-ala-D-glu-meso-2,6-diaminopimeloyl-D-ala-D-ala -> Peptidoglycan subunit of P.putida KT2440 + undecaprenyl diphosphate | cytoplasm | 2.4.1.129 | 1_PFLU5223 | -
MVRXN_67: undecaprenyl-diphosphatase | undecaprenyl diphosphate -> phosphate + undecaprenyl phosphate | cytoplasm | 3.6.1.27 | 1_PFLU2809 | -
ENZRXN3EM_876: UDP-N-acetylmuramoylalanyl-D-glutamate--2,6-diaminopimelate ligase | ATP + meso-diaminopimelate + UDP-N-acetylmuramoyl-L-alanyl-D-glutamate -> ADP + phosphate + UDP-N-acetylmuramoyl-L-alanyl-D-glutamyl-meso-2,6-diaminoheptanedioate | cytoplasm | 6.3.2.13 | 1_PFLU0942 | -

Genes: 1_PFLU0706, 1_PFLU0949, 1_PFLU0943, 1_PFLU2809, 1_PFLU5223, 1_PFLU0947, 1_PFLU0942, 1_PFLU0944